KBase model GCF_000024565.1: Tyrosine metabolism
Organism: Streptobacillus moniliformis DSM 12112
3 reactions.
The model file names no subsystems; reactions are grouped by the subsystem or pathway that their identifiers have in BiGG, VMH, KEGG or MetaCyc, so a group may be only a fragment of its pathway.

reaction | equation | compartment | EC | gene rule | PMID
4-fumarylacetoacetate fumarylhydrolase | H+ + Fumarate + Acetoacetate → H2O + Fumarylacetoacetate | cytosol | 3.7.1.2 | - | -
4-Maleylacetoacetate cis-trans-isomerase | Fumarylacetoacetate → 4-Maleylacetoacetate | cytosol | 5.2.1.2 | - | -
Homogentisate:oxygen 1,2-oxidoreductase (decyclizing) | H+ + 4-Maleylacetoacetate → O2 + Homogentisate | cytosol | 1.13.11.5 | - | -